Pseudomonas_SEED_model (YongNie-PKU/GSMM-models): Biosynthesis of unsaturated fatty acids
Organism: an organism or community that the file does not name
13 reactions and 2 genes.
The model file names no subsystems; reactions are grouped by the subsystem or pathway that their identifiers have in BiGG, VMH, KEGG or MetaCyc, so a group may be only a fragment of its pathway.

1. rxn11726 (rxn11726_c0), EC 3.1.2.-
   H2O + (7Z,10Z,13Z,16Z)-Docosatetraenoyl-CoA <-> CoA + 2 H+ + Adrenic acid  (cytosol_0)
   Genes: ENSB:NS9nhdvHPWerv6C

2. rxn07741 (rxn07741_c0), EC 4.2.1.-
   (6Z,9Z,12Z,15Z,18Z)-3-Hydroxytetracosapenta-6,9,12,15,18-enoyl-CoA <-> H2O + (2E,6Z,9Z,12Z,15Z,18Z)-Tetracosahexa-2,6,9,12,15,18-enoyl-CoA  (cytosol_0)
   Genes: ENSB:zb_LnRIfwy_NAFE

3. rxn11723 (rxn11723_c0), EC 3.1.2.-
   H2O + Nervonoyl-CoA <-> CoA + 2 H+ + Nervonic acid  (cytosol_0)
   Genes: ENSB:NS9nhdvHPWerv6C

4. enoyl-coa hydratase (c18:0) (rxn07574_c0), EC 4.2.1.-
   3-Hydroxystearoyl-CoA <-> H2O + (2E)-Octadecenoyl-CoA  (cytosol_0)
   Genes: ENSB:zb_LnRIfwy_NAFE

5. rxn11724 (rxn11724_c0), EC 3.1.2.-
   H2O + (7Z,10Z,13Z,16Z,19Z)-Docosapentaenoyl-CoA <-> CoA + 2 H+ + Docosapentaenoic acid  (cytosol_0)
   Genes: ENSB:NS9nhdvHPWerv6C

6. rxn11721 (rxn11721_c0), EC 3.1.2.-
   H2O + Icosenoyl-CoA <-> CoA + 2 H+ + Icosenoic acid  (cytosol_0)
   Genes: ENSB:NS9nhdvHPWerv6C

7. rxn11719 (rxn11719_c0), EC 3.1.2.-
   H2O + Behenoyl-CoA <-> CoA + H+ + Docosanoate  (cytosol_0)
   Genes: ENSB:NS9nhdvHPWerv6C

8. rxn11722 (rxn11722_c0), EC 3.1.2.-
   H2O + Docosenoyl-CoA <-> CoA + 2 H+ + Erucic acid  (cytosol_0)
   Genes: ENSB:NS9nhdvHPWerv6C

9. rxn11801 (rxn11801_c0), EC 3.1.2.-
   H2O + (13Z,16Z)-Docosadi-13,16-enoyl-CoA <-> CoA + 2 H+ + 13,16-Docosadienoic acid  (cytosol_0)
   Genes: ENSB:NS9nhdvHPWerv6C

10. rxn11727 (rxn11727_c0), EC 3.1.2.-
   H2O + (11Z,14Z,17Z)-Icosatrienoyl-CoA <-> CoA + 2 H+ + ETA  (cytosol_0)
   Genes: ENSB:NS9nhdvHPWerv6C

11. rxn11720 (rxn11720_c0), EC 3.1.2.-
   H2O + Lignoceroyl-CoA <-> CoA + 2 H+ + tetracosanoate  (cytosol_0)
   Genes: ENSB:NS9nhdvHPWerv6C

12. rxn07725 (rxn07725_c0), EC 4.2.1.-
   (6Z,9Z,12Z,15Z,18Z,21Z)-3-Hydroxytetracosahexa-6,9,12,15,18,21- enoyl-CoA <-> H2O + (2E,6Z,9Z,12Z,15Z,18Z,21Z)-Tetracosahepta-2,6,9,12,15,18,21-enoyl- CoA  (cytosol_0)
   Genes: ENSB:zb_LnRIfwy_NAFE

13. rxn11725 (rxn11725_c0), EC 3.1.2.-
   H2O + (11Z,14Z)-Icosadienoyl-CoA <-> CoA + 2 H+ + Icosadienoic acid  (cytosol_0)
   Genes: ENSB:NS9nhdvHPWerv6C

Genes: ENSB:NS9nhdvHPWerv6C, ENSB:zb_LnRIfwy_NAFE